Generated by homology with MetaCyc database (JunGeng/Microbiota-D3): glyoxylate cycle
Organism: Streptococcus gordonii str. Challis substr. CH1
3 reactions and 2 genes.

1. citrate synthase, EC 2.3.3.16, 2.3.3.1
   acetyl-CoA + oxaloacetate + H2O => citrate + CoA + H+  (system)
   Genes: WP_012130675.1

2. citrate hydro-lyase;citrate dehydratase;citrate hydro-lyase (cis-aconitate-forming);aconitase;aconitate hydratase;Cytoplasmic aconitate hydratase
   citrate <=> cis-aconitate + H2O  (system)
   Genes: WP_012130676.1

3. D-threo-isocitrate hydro-lyase (cis-aconitate-forming);aconitate hydratase;aconitase
   cis-aconitate + H2O <=> D-threo-isocitrate  (system)
   Genes: WP_012130676.1